Cardiolipin Biosynthesis CL(i-14:0/16:0/16:0/i-22:0) (SMP0315599)

Organism: Mus musculus
Category: Metabolite Pathway / Metabolic

Summary
Cardiolipin (CL) is an important component of the inner mitochondrial membrane where it constitutes about 20% of the total lipid composition. It is essential for the optimal function of numerous enzymes that are involved in mitochondrial energy metabolism (Wikipedia). Cardiolipin biosynthesis occurs mainly in the mitochondria, but there also exists an alternative synthesis route for CDP-diacylglycerol that takes place in the endoplasmic reticulum. This second route may supplement this pathway. All membrane-localized enzymes are coloured dark green in the image. First, dihydroxyacetone phosphate (or glycerone phosphate) from glycolysis is used by the cytosolic enzyme glycerol-3-phosphate dehydrogenase [NAD(+)] to synthesize sn-glycerol 3-phosphate. Second, the mitochondrial outer membrane enzyme glycerol-3-phosphate acyltransferase esterifies an acyl-group to the sn-1 position of sn-glycerol 3-phosphate to form 1-acyl-sn-glycerol 3-phosphate (lysophosphatidic acid or LPA). Third, the enzyme 1-acyl-sn-glycerol-3-phosphate acyltransferase converts LPA into phosphatidic acid (PA or 1,2-diacyl-sn-glycerol 3-phosphate) by esterifying an acyl-group to the sn-2 position of the glycerol backbone. PA is then transferred to the inner mitochondrial membrane to continue cardiolipin synthesis. Fourth, magnesium-dependent phosphatidate cytidylyltransferase catalyzes the conversion of PA into CDP-diacylglycerol. Fifth, CDP-diacylglycerol--glycerol-3-phosphate 3-phosphatidyltransferase synthesizes phosphatidylglycerophosphate (PGP). Sixth, phosphatidylglycerophosphatase and protein-tyrosine phosphatase dephosphorylates PGP to form phosphatidylglycerol (PG). Last, cardiolipin synthase catalyzes the synthesis of cardiolipin by transferring a phosphatidyl group from a second CDP-diacylglycerol to PG. It requires a divalent metal cation cofactor.

References
PMID 3027100, PMID 3755721, PMID 3015943, PMID 1721057, PMID 16682971, PMID 16141072